One subsystem of Path2Models BMID000000142176, a genome-scale metabolic model of Gardnerella vaginalis (strain HMP9231): 6 reactions and 6 genes.
The model assigns no subsystems; reactions are grouped by the KEGG pathway of their KEGG reaction, so a group may be only a fragment of its pathway. Arrows are two-way because the pipeline did not curate directions.

1. ATP:D-glucose 6-phosphotransferase, EC 2.7.1.1, 2.7.1.2
   H(+) + beta-D-glucose 6-phosphate(2-) + ADP <=> ATP + D-glucopyranose  (intracellular)
   Genes: HMPREF9231_0053

2. 1D-myo-inositol-3-phosphate lyase (isomerizing), EC 5.5.1.4
   beta-D-glucose 6-phosphate(2-) <=> 1D-myo-inositol 3-phosphate(2-)  (intracellular)
   Genes: HMPREF9231_1287

3. 1D-myo-Inositol 3-phosphate phosphohydrolase, EC 3.1.3.25
   H2O + 1D-myo-inositol 3-phosphate(2-) <=> myo-inositol + phosphate  (intracellular)
   Genes: HMPREF9231_0775

4. dTDPglucose 4,6-hydro-lyase, EC 4.2.1.46
   H2O + dTDP-4-dehydro-6-deoxy-alpha-D-glucose <=> dTDP-alpha-D-glucose  (intracellular)
   Genes: HMPREF9231_1155

5. dTTP:alpha-D-glucose-1-phosphate thymidylyltransferase, EC 2.7.7.24, 2.7.7.33
   H(+) + diphosphate(3-) + dTDP-alpha-D-glucose <=> H(+) + dTTP(3-) + alpha-D-glucose 1-phosphate(2-)  (intracellular)
   Genes: HMPREF9231_1157

6. alpha-D-Glucose 1-phosphate 1,6-phosphomutase, EC 5.4.2.2, 5.4.2.5
   beta-D-glucose 6-phosphate(2-) <=> alpha-D-glucose 1-phosphate(2-)  (intracellular)
   Genes: HMPREF9231_1168

Subsystem: Streptomycin biosynthesis